One subsystem of Lactobacillus plantarum strain P67 (Tjmoutinho/Lactobacillus), a genome-scale metabolic model of Lactiplantibacillus plantarum: 18 reactions and 5 genes.
The model file names no subsystems; reactions are grouped by the subsystem or pathway that their identifiers have in BiGG, VMH, KEGG or MetaCyc, so a group may be only a fragment of its pathway.

1. Dodecanoyl-[acyl-carrier protein]:malonyl-CoA C-acyltransferase(decarboxylating, oxoacyl- and enoyl-reducing), EC 1.3.1.9, 2.3.1.86
   NADH + 2 H+ + (2E)-Dodecenoyl-[acp] → NAD + Dodecanoyl-ACP  (cytosol)
   Genes: 1590_._332_._peg_._222

2. dodecanoyl-[acyl-carrier-protein]:malonyl-[acyl-carrier-protein] C-acyltransferase (decarboxylating), EC 2.3.1.179, 2.3.1.180, 2.3.1.41
   Dodecanoyl-ACP + Malonyl-acyl-carrierprotein- → CO2 + 3-oxotetradecanoyl-acp + ACP  (cytosol)
   Genes: (1590_._332_._peg_._212 or 1590_._332_._peg_._902) and 1590_._332_._peg_._216

3. [Acyl-carrier-protein] acetyltransferase
   CoA + H+ + hexadecanoyl-acp ⇌ Palmitoyl-CoA + ACP  (cytosol)
   Genes: 1590_._332_._peg_._214

4. Malonyl-CoA:[acyl-carrier-protein] S-malonyltransferase, EC 2.3.1.39, 2.3.1.85, 2.3.1.86
   H+ + Malonyl-CoA + ACP ⇌ CoA + Malonyl-acyl-carrierprotein-  (cytosol)
   Genes: 1590_._332_._peg_._214

5. butyryl-[acyl-carrier protein]:malonyl-[acyl-carrier-protein] C-acyltransferase (decarboxylating), EC 2.3.1.179, 2.3.1.180, 2.3.1.41
   Butyryl-ACP + Malonyl-acyl-carrierprotein- → CO2 + 3-Oxohexanoyl-[acp] + ACP  (cytosol)
   Genes: (1590_._332_._peg_._212 or 1590_._332_._peg_._902) and 1590_._332_._peg_._216

6. acetyl-CoA:[acyl-carrier-protein] S-acetyltransferase, EC 2.3.1.179, 2.3.1.180, 2.3.1.38
   Acetyl-CoA + ACP ⇌ CoA + Acetyl-ACP  (cytosol)
   Genes: (1590_._332_._peg_._212 or 1590_._332_._peg_._902) and 1590_._332_._peg_._216

7. Acyl-[acyl-carrier-protein]:malonyl-[acyl-carrier-protein] C-acyltransferase (decarboxylating), EC 2.3.1.179, 2.3.1.180, 2.3.1.41
   Malonyl-acyl-carrierprotein- + Acetyl-ACP → CO2 + Acetoacetyl-ACP + ACP  (cytosol)
   Genes: (1590_._332_._peg_._212 or 1590_._332_._peg_._902) and 1590_._332_._peg_._216

8. hexanoyl-[acyl-carrier protein]:malonyl-[acyl-carrier-protein] C-acyltransferase (decarboxylating), EC 2.3.1.179, 2.3.1.180, 2.3.1.41
   H+ + Hexanoyl-ACP + Malonyl-acyl-carrierprotein- → CO2 + 3-oxooctanoyl-acp + ACP  (cytosol)
   Genes: (1590_._332_._peg_._212 or 1590_._332_._peg_._902) and 1590_._332_._peg_._216

9. Decanoyl-[acyl-carrier protein]:malonyl-[acyl-carrier-protein] C-acyltransferase (decarboxylating), EC 2.3.1.179, 2.3.1.180, 2.3.1.41
   Decanoyl-ACP + Malonyl-acyl-carrierprotein- → CO2 + 3-oxododecanoyl-acp + ACP  (cytosol)
   Genes: (1590_._332_._peg_._212 or 1590_._332_._peg_._902) and 1590_._332_._peg_._216

10. Tetradecanoyl-[acyl-carrier protein]:malonyl-[acyl-carrier-protein] C-acyltransferase (decarboxylating), EC 2.3.1.179, 2.3.1.180, 2.3.1.41
   Myristoyl-ACP + Malonyl-acyl-carrierprotein- → CO2 + 3-oxohexadecanoyl-acp + ACP  (cytosol)
   Genes: (1590_._332_._peg_._212 or 1590_._332_._peg_._902) and 1590_._332_._peg_._216

11. Octanoyl-[acyl-carrier protein]:malonyl-[acyl-carrier-protein] C-acyltransferase (decarboxylating), EC 2.3.1.179, 2.3.1.180, 2.3.1.41
   Octanoyl-ACP + Malonyl-acyl-carrierprotein- → CO2 + 3-oxodecanoyl-acp + ACP  (cytosol)
   Genes: (1590_._332_._peg_._212 or 1590_._332_._peg_._902) and 1590_._332_._peg_._216

12. Decanoyl-[acyl-carrier protein]:malonyl-CoA C-acyltransferase(decarboxylating, oxoacyl- and enoyl-reducing), EC 1.3.1.9, 2.3.1.86
   NADH + 2 H+ + (2E)-Decenoyl-[acp] → NAD + Decanoyl-ACP  (cytosol)
   Genes: 1590_._332_._peg_._222

13. Butyryl-[acyl-carrier protein]:malonyl-CoA C-acyltransferase(decarboxylating, oxoacyl- and enoyl-reducing), EC 1.3.1.9, 2.3.1.86
   NADH + 2 H+ + But-2-enoyl-[acyl-carrier protein] → NAD + Butyryl-ACP  (cytosol)
   Genes: 1590_._332_._peg_._222

14. rxn07579, EC 1.3.1.-, 1.3.1.9
   NADH + H+ + (2E)-Octadecenoyl-[acp] ⇌ NAD + Stearoyl-[acyl-carrier protein]  (cytosol)
   Genes: 1590_._332_._peg_._222

15. Octanoyl-[acyl-carrier protein]:malonyl-CoA C-acyltransferase(decarboxylating, oxoacyl- and enoyl-reducing), EC 1.3.1.9, 2.3.1.86
   NADH + H+ + (2E)-Octenoyl-[acp] → NAD + Octanoyl-ACP  (cytosol)
   Genes: 1590_._332_._peg_._222

16. Hexadecanoyl-[acyl-carrier protein]:malonyl-CoA C-acyltransferase(decarboxylating, oxoacyl- and enoyl-reducing), EC 1.3.1.9, 2.3.1.86
   NADH + H+ + (2E)-Hexadecenoyl-[acp] → NAD + hexadecanoyl-acp  (cytosol)
   Genes: 1590_._332_._peg_._222

17. Tetradecanoyl-[acyl-carrier protein]:malonyl-CoA C-acyltransferase(decarboxylating, oxoacyl- and enoyl-reducing), EC 1.3.1.9, 2.3.1.86
   NADH + 2 H+ + (2E)-Tetradecenoyl-[acp] → NAD + Myristoyl-ACP  (cytosol)
   Genes: 1590_._332_._peg_._222

18. Hexanoyl-[acyl-carrier protein]:malonyl-CoA C-acyltransferase(decarboxylating, oxoacyl- and enoyl-reducing), EC 1.3.1.9, 2.3.1.86
   NADH + H+ + (2E)-Hexenoyl-[acp] → NAD + Hexanoyl-ACP  (cytosol)
   Genes: 1590_._332_._peg_._222

Subsystem: Fatty acid biosynthesis